Reactions with no subsystem in Serratia liquefaciens (part 4 of 4)
Subsystem of Serratia_liquefaciens_S45_bc45_testmultiplegenomes (TheMEMOLab/SalmonMicrobialGenomeAtlas_SMGA), a genome-scale metabolic model of Serratia liquefaciens. It holds 385 reactions and 350 genes.

301. diacylglycerol kinase n C16 1, EC 2.7.1.107
   ATP + 1,2-Diacyl-sn-glycerol (dihexadec-9-enoyl, n-C16:1) => ADP + 1,2-dihexadec-9-enoyl-sn-glycerol 3-phosphate  (cytosol)
   Genes: Serratia_liquefaciens_S45_bc45__testmultiplegenomes.RAST.CDS.3896 or Serratia_liquefaciens_S45_bc45__testmultiplegenomes.RAST.CDS.2395

302. CDP diacylglycerol synthetase n C16 1, EC 2.7.7.41
   CTP + 1,2-dihexadec-9-enoyl-sn-glycerol 3-phosphate => H+ + Diphosphate + CDP-1,2-dihexadec-9-enoylglycerol  (cytosol)
   Genes: Serratia_liquefaciens_S45_bc45__testmultiplegenomes.RAST.CDS.3027

303. CDP Diacylglycerol pyrophostatase n C16 1, EC 3.6.1.26
   H2O + CDP-1,2-dihexadec-9-enoylglycerol => H+ + CMP + 1,2-dihexadec-9-enoyl-sn-glycerol 3-phosphate  (cytosol)
   Genes: Serratia_liquefaciens_S45_bc45__testmultiplegenomes.RAST.CDS.2112

304. diacylglycerol kinase n C18 0, EC 2.7.1.107
   ATP + 1,2-Diacyl-sn-glycerol (dioctadecanoyl, n-C18:0) => ADP + 1,2-dioctadecanoyl-sn-glycerol 3-phosphate  (cytosol)
   Genes: Serratia_liquefaciens_S45_bc45__testmultiplegenomes.RAST.CDS.2395 or Serratia_liquefaciens_S45_bc45__testmultiplegenomes.RAST.CDS.3896

305. CDP diacylglycerol synthetase n C18 0, EC 2.7.7.41
   CTP + 1,2-dioctadecanoyl-sn-glycerol 3-phosphate => H+ + Diphosphate + CDP-1,2-dioctadecanoylglycerol  (cytosol)
   Genes: Serratia_liquefaciens_S45_bc45__testmultiplegenomes.RAST.CDS.3027

306. CDP Diacylglycerol pyrophostatase n C18 0, EC 3.6.1.26
   H2O + CDP-1,2-dioctadecanoylglycerol => H+ + CMP + 1,2-dioctadecanoyl-sn-glycerol 3-phosphate  (cytosol)
   Genes: Serratia_liquefaciens_S45_bc45__testmultiplegenomes.RAST.CDS.2112

307. RXN0 382c, EC 2.7.1.-
   ATP + 1-deoxy-D-xylulose => H+ + ADP + 1-deoxy-D-xylulose 5-phosphate  (cytosol)
   Genes: Serratia_liquefaciens_S45_bc45__testmultiplegenomes.RAST.CDS.1825

308. fatty acid CoA thioesterase tetradecenoate
   H2O + Tetradecenoyl-CoA;(2E)-Tetradecenoyl-CoA => 2 H+ + CoA + Tetradecenoate (n-C14:1)  (cytosol)
   Genes: Serratia_liquefaciens_S45_bc45__testmultiplegenomes.RAST.CDS.792

309. RXN 13418c, EC 1.14.14.5
   O2 + Reduced FMN + Isethionic acid => H2O + H+ + FMN + Sulfite + Glycolaldehyde  (cytosol)
   Genes: Serratia_liquefaciens_S45_bc45__testmultiplegenomes.RAST.CDS.5488 or Serratia_liquefaciens_S45_bc45__testmultiplegenomes.RAST.CDS.5487 or Serratia_liquefaciens_S45_bc45__testmultiplegenomes.RAST.CDS.400

310. FMNH2 dependent monooxygenase ethanesulfonate
   O2 + Reduced FMN + Ethanesulfonate => H2O + H+ + FMN + Acetaldehyde + Sulfite  (cytosol)
   Genes: Serratia_liquefaciens_S45_bc45__testmultiplegenomes.RAST.CDS.5488 or Serratia_liquefaciens_S45_bc45__testmultiplegenomes.RAST.CDS.5487 or Serratia_liquefaciens_S45_bc45__testmultiplegenomes.RAST.CDS.400

311. FMNH2 dependent monooxygenase butanesulfonate, EC 1.14.14.5
   O2 + Reduced FMN + Butanesulfonate => H2O + H+ + FMN + Sulfite + Butanal  (cytosol)
   Genes: Serratia_liquefaciens_S45_bc45__testmultiplegenomes.RAST.CDS.400 or Serratia_liquefaciens_S45_bc45__testmultiplegenomes.RAST.CDS.5487 or Serratia_liquefaciens_S45_bc45__testmultiplegenomes.RAST.CDS.5488

312. FMNH2 dependent monooxygenase sulfoacetate
   O2 + Reduced FMN + Sulfoacetate => H2O + H+ + FMN + Glyoxylate + Sulfite  (cytosol)
   Genes: Serratia_liquefaciens_S45_bc45__testmultiplegenomes.RAST.CDS.400 or Serratia_liquefaciens_S45_bc45__testmultiplegenomes.RAST.CDS.5488 or Serratia_liquefaciens_S45_bc45__testmultiplegenomes.RAST.CDS.5487

313. aldehyde dehydrogenase glyoxylate NAD
   H2O + NAD+ + Glyoxylate <=> 2 H+ + NADH + Oxalate  (cytosol)
   Genes: Serratia_liquefaciens_S45_bc45__testmultiplegenomes.RAST.CDS.4631 or Serratia_liquefaciens_S45_bc45__testmultiplegenomes.RAST.CDS.4641 or Serratia_liquefaciens_S45_bc45__testmultiplegenomes.RAST.CDS.4667 or Serratia_liquefaciens_S45_bc45__testmultiplegenomes.RAST.CDS.4549 or Serratia_liquefaciens_S45_bc45__testmultiplegenomes.RAST.CDS.2833

314. RXN 13329c
   Ammonium + Glyoxylate => H2O + imogly  (cytosol)
   Genes: unknown gene

315. enterobactin FeIII binding spontaneous
   Enterochelin + Iron (Fe3+) => Fe-enterobactin  (extracellular space)
   Genes: unknown gene

316. Gp4G hydrolase
   H2O + gppppg <=> 2 GDP  (cytosol)
   Genes: Serratia_liquefaciens_S45_bc45__testmultiplegenomes.RAST.CDS.1185

317. LPS heptose kinase I LPS core synthesis
   ATP + Heptosyl-heptosyl-kdo2-lipidA => 4 H+ + ADP + Phospho-heptosyl-heptosyl-kdo2-lipidA  (cytosol)
   Genes: unknown gene

318. heptosyltransferase III LPS core synthesis
   ADP-L-glycero-D-manno-heptose + Phospho-heptosyl-heptosyl-kdo2-lipidA <=> ADP + Heptosyl-phospho-heptosyl-heptosyl-kdo2-lipidA  (cytosol)
   Genes: Serratia_liquefaciens_S45_bc45__testmultiplegenomes.RAST.CDS.2019

319. LPS heptose kinase II LPS core synthesis
   ATP + Heptosyl-phospho-heptosyl-heptosyl-kdo2-lipidA => H+ + ADP + Phospho-heptosyl-phospho-heptosyl-heptosyl-kdo2-lipidA  (cytosol)
   Genes: unknown gene

320. 3 deoxy D manno octulosonic acid transferase III LPS core biosynthesis
   CMP-3-deoxy-D-manno-octulosonate + Phospho-heptosyl-phospho-heptosyl-heptosyl-kdo2-lipidA <=> H+ + CMP + Kdo-phospho-heptosyl-phospho-heptosyl-heptosyl-kdo2-lipidA  (cytosol)
   Genes: Serratia_liquefaciens_S45_bc45__testmultiplegenomes.RAST.CDS.2024

321. rhamnosyltransferase I LPS core biosynthesis
   4 H+ + DTDP-L-rhamnose + Kdo-phospho-heptosyl-phospho-heptosyl-heptosyl-kdo2-lipidA => DTDP + Inner core oligosaccharide lipid A (E coli)  (cytosol)
   Genes: unknown gene

322. glucosyltransferase I LPS core synthesis
   UDPglucose + Inner core oligosaccharide lipid A (E coli) => 4 H+ + UDP + Glucosyl-inner core oligosaccharide lipid A  (cytosol)
   Genes: unknown gene

323. galactosyltransferase I LPS core synthesis
   UDPglucose + Glucosyl-inner core oligosaccharide lipid A => UDP + Galactosyl-glucosyl-inner core oligosaccharide lipid A  (cytosol)
   Genes: unknown gene

324. glucosyltransferase II LPS core synthesis
   UDPglucose + Galactosyl-glucosyl-inner core oligosaccharide lipid A => UDP + Glucosyl-galactosyl-glucosyl-inner core oligosaccharide lipid A  (cytosol)
   Genes: unknown gene

325. glucosyltransferase III LPS core synthesis
   UDPglucose + Glucosyl-galactosyl-glucosyl-inner core oligosaccharide lipid A => UDP + Glucosyl-glucosyl-galactosyl-glucosyl-inner core oligosaccharide lipid A  (cytosol)
   Genes: unknown gene

326. heptosyltransferase IV LPS core synthesis
   ADP-L-glycero-D-manno-heptose + Glucosyl-glucosyl-galactosyl-glucosyl-inner core oligosaccharide lipid A => ADP + Core oligosaccharide lipid A  (cytosol)
   Genes: unknown gene

327. lactate oxidation, EC 1.1.2.3
   L-Lactate + Ubiquinone-8 => Pyruvate + Ubiquinol-8  (cytosol)
   Genes: Serratia_liquefaciens_S45_bc45__testmultiplegenomes.RAST.CDS.2943

328. Lysophospholipase L2 2 acylglycerophosphotidate n C14 1, EC 3.1.1.5
   H2O + 2-tetradec-7-enoyl-sn-glycerol 3-phosphate => 2 H+ + Glycerol 3-phosphate + Tetradecenoate (n-C14:1)  (cytosol)
   Genes: Serratia_liquefaciens_S45_bc45__testmultiplegenomes.RAST.CDS.1723

329. Lysophospholipase L2 2 acylglycerophosphoethanolamine n C14 1, EC 3.1.1.5
   H2O + 2-Acyl-sn-glycero-3-phosphoethanolamine (n-C14:1) => H+ + Sn-Glycero-3-phosphoethanolamine + Tetradecenoate (n-C14:1)  (cytosol)
   Genes: Serratia_liquefaciens_S45_bc45__testmultiplegenomes.RAST.CDS.1723

330. Lysophospholipase L2 2 acylglycerophosphoglycerol n C14 1, EC 3.1.1.5
   H2O + 2-Acyl-sn-glycero-3-phosphoglycerol (n-C14:1) => H+ + Tetradecenoate (n-C14:1) + Glycerophosphoglycerol  (cytosol)
   Genes: Serratia_liquefaciens_S45_bc45__testmultiplegenomes.RAST.CDS.1723

331. murein D D carboxypeptidase murein5px4p periplasm, EC 3.4.16.4
   H2O + Two disacharide linked murein units, pentapeptide crosslinked tetrapeptide (A2pm->D-ala) (middle of chain) <=> D-Alanine + Two disacharide linked murein units, tetrapeptide corsslinked tetrapeptide (A2pm->D-ala) (middle of chain)  (cytosol)
   Genes: Serratia_liquefaciens_S45_bc45__testmultiplegenomes.RAST.CDS.1503 or Serratia_liquefaciens_S45_bc45__testmultiplegenomes.RAST.CDS.5368 or Serratia_liquefaciens_S45_bc45__testmultiplegenomes.RAST.CDS.650 or Serratia_liquefaciens_S45_bc45__testmultiplegenomes.RAST.CDS.148 or Serratia_liquefaciens_S45_bc45__testmultiplegenomes.RAST.CDS.4393

332. murein D D carboxypeptidase murein5p4p periplasm, EC 3.4.16.4
   H2O + Two linked disacharide pentapeptide and tetrapeptide murein units (uncrosslinked, middle of chain) <=> D-Alanine + Two linked disacharide tetrapeptide murein units (uncrosslinked, middle of chain)  (cytosol)
   Genes: Serratia_liquefaciens_S45_bc45__testmultiplegenomes.RAST.CDS.4393 or Serratia_liquefaciens_S45_bc45__testmultiplegenomes.RAST.CDS.148 or Serratia_liquefaciens_S45_bc45__testmultiplegenomes.RAST.CDS.650 or Serratia_liquefaciens_S45_bc45__testmultiplegenomes.RAST.CDS.5368 or Serratia_liquefaciens_S45_bc45__testmultiplegenomes.RAST.CDS.1503

333. murein D D endopeptidase murein4px4px4p periplasm
   H2O + Three disacharide linked murein units (tetrapeptide crosslinked tetrapeptide (A2pm->D-ala) & tetrapeptide corsslinked tetrapeptide (A2pm->D-ala)) (middle of chain) <=> Three disacharide linked murein units (tetrapeptide crosslinked tetrapeptide (A2pm->D-ala), one uncrosslinked tetrapaptide) (middle of chain)  (cytosol)
   Genes: Serratia_liquefaciens_S45_bc45__testmultiplegenomes.RAST.CDS.5368 or Serratia_liquefaciens_S45_bc45__testmultiplegenomes.RAST.CDS.1503 or Serratia_liquefaciens_S45_bc45__testmultiplegenomes.RAST.CDS.4393 or Serratia_liquefaciens_S45_bc45__testmultiplegenomes.RAST.CDS.148 or Serratia_liquefaciens_S45_bc45__testmultiplegenomes.RAST.CDS.650

334. RXN0 5074c, EC 3.6.1.-, 3.6.1.15
   H2O + XTP => H+ + Phosphate + XDP  (cytosol)
   Genes: Serratia_liquefaciens_S45_bc45__testmultiplegenomes.RAST.CDS.1249

335. RXN0 5107c, EC 3.6.1.-
   H2O + DTTP => 2 H+ + Diphosphate + DTMP  (cytosol)
   Genes: Serratia_liquefaciens_S45_bc45__testmultiplegenomes.RAST.CDS.1111

336. polyphosphate kinase, EC 2.7.4.1
   ATP + Phosphate <=> ADP + Diphosphate  (cytosol)
   Genes: Serratia_liquefaciens_S45_bc45__testmultiplegenomes.RAST.CDS.3286

337. Sulfate adenyltransferase
   ATP + H2O + GTP + Sulfate => H+ + Phosphate + Diphosphate + GDP + Adenosine 5'-phosphosulfate  (cytosol)
   Genes: Serratia_liquefaciens_S45_bc45__testmultiplegenomes.RAST.CDS.1087 and Serratia_liquefaciens_S45_bc45__testmultiplegenomes.RAST.CDS.1088

338. Spermidine acetyltransferase N8, EC 2.3.1.57
   Acetyl-CoA + Spermidine => H+ + CoA + N8-Acetylspermidine  (cytosol)
   Genes: Serratia_liquefaciens_S45_bc45__testmultiplegenomes.RAST.CDS.3302

339. 6 phospho beta glucosidase
   H2O + salc6p => D-Glucose 6-phosphate + 2 Hydroxymethyl phenol  (cytosol)
   Genes: Serratia_liquefaciens_S45_bc45__testmultiplegenomes.RAST.CDS.4749 or Serratia_liquefaciens_S45_bc45__testmultiplegenomes.RAST.CDS.1068 or Serratia_liquefaciens_S45_bc45__testmultiplegenomes.RAST.CDS.5328 or Serratia_liquefaciens_S45_bc45__testmultiplegenomes.RAST.CDS.1067 or Serratia_liquefaciens_S45_bc45__testmultiplegenomes.RAST.CDS.1357 or Serratia_liquefaciens_S45_bc45__testmultiplegenomes.RAST.CDS.4555 or Serratia_liquefaciens_S45_bc45__testmultiplegenomes.RAST.CDS.2692 or Serratia_liquefaciens_S45_bc45__testmultiplegenomes.RAST.CDS.1799

340. NAD kinase dTTP, EC 2.7.1.23
   NAD+ + DTTP => H+ + NADP+ + DTDP  (cytosol)
   Genes: Serratia_liquefaciens_S45_bc45__testmultiplegenomes.RAST.CDS.3129

341. succinate dehyrdogenase
   FADH2 + Ubiquinone-8 => H+ + FAD + Ubiquinol-8  (cytosol)
   Genes: Serratia_liquefaciens_S45_bc45__testmultiplegenomes.RAST.CDS.578 or Serratia_liquefaciens_S45_bc45__testmultiplegenomes.RAST.CDS.577

342. Polyglycerol phosphate alpha glucosyltransferase, EC 2.4.1.52
   45 UDPglucose + prl45tca <=> 45 UDP + prl45tcaglc  (cytosol)
   Genes: Serratia_liquefaciens_S45_bc45__testmultiplegenomes.RAST.CDS.175

343. isoheptadecanoyl Diacylglycerol kinase, EC 2.7.1.107
   ATP + 12dihdglyc <=> ADP + pai17  (cytosol)
   Genes: Serratia_liquefaciens_S45_bc45__testmultiplegenomes.RAST.CDS.2395 or Serratia_liquefaciens_S45_bc45__testmultiplegenomes.RAST.CDS.3896

344. isoheptadecanoyl phosphatidate cytidylyltransferase, EC 2.7.7.41
   CTP + pai17 => H+ + Diphosphate + cdpdihpdecg  (cytosol)
   Genes: Serratia_liquefaciens_S45_bc45__testmultiplegenomes.RAST.CDS.3027

345. anteisoheptadecanoyl Diacylglycerol kinase, EC 2.7.1.107
   ATP + 12daihdglyc <=> ADP + paai17  (cytosol)
   Genes: Serratia_liquefaciens_S45_bc45__testmultiplegenomes.RAST.CDS.2395 or Serratia_liquefaciens_S45_bc45__testmultiplegenomes.RAST.CDS.3896

346. anteisoheptadecanoyl phosphatidate cytidylyltransferase, EC 2.7.7.41
   CTP + paai17 => H+ + Diphosphate + cdpdaihpdecg  (cytosol)
   Genes: Serratia_liquefaciens_S45_bc45__testmultiplegenomes.RAST.CDS.3027

347. isotetradecanoyl Diacylglycerol kinase, EC 2.7.1.107
   ATP + 12ditdglyc <=> ADP + pai14  (cytosol)
   Genes: Serratia_liquefaciens_S45_bc45__testmultiplegenomes.RAST.CDS.2395 or Serratia_liquefaciens_S45_bc45__testmultiplegenomes.RAST.CDS.3896

348. isotetradecanoyl phosphatidate cytidylyltransferase, EC 2.7.7.41
   CTP + pai14 => H+ + Diphosphate + cdpditdecg  (cytosol)
   Genes: Serratia_liquefaciens_S45_bc45__testmultiplegenomes.RAST.CDS.3027

349. isopentadecanoyl Diacylglycerol kinase, EC 2.7.1.107
   ATP + 12dipdglyc <=> ADP + pai15  (cytosol)
   Genes: Serratia_liquefaciens_S45_bc45__testmultiplegenomes.RAST.CDS.2395 or Serratia_liquefaciens_S45_bc45__testmultiplegenomes.RAST.CDS.3896

350. isopentadecanoyl phosphatidate cytidylyltransferase, EC 2.7.7.41
   CTP + pai15 => H+ + Diphosphate + cdpdipdecg  (cytosol)
   Genes: Serratia_liquefaciens_S45_bc45__testmultiplegenomes.RAST.CDS.3027

351. anteisopentadecanoyl Diacylglycerol kinase, EC 2.7.1.107
   ATP + 12daipdglyc <=> ADP + paai15  (cytosol)
   Genes: Serratia_liquefaciens_S45_bc45__testmultiplegenomes.RAST.CDS.2395 or Serratia_liquefaciens_S45_bc45__testmultiplegenomes.RAST.CDS.3896

352. anteisopentadecanoyl phosphatidate cytidylyltransferase, EC 2.7.7.41
   CTP + paai15 => H+ + Diphosphate + cdpdaipdecg  (cytosol)
   Genes: Serratia_liquefaciens_S45_bc45__testmultiplegenomes.RAST.CDS.3027

353. isohexadecanoyl Diacylglycerol kinase, EC 2.7.1.107
   ATP + 12dixdglyc => ADP + pai16  (cytosol)
   Genes: Serratia_liquefaciens_S45_bc45__testmultiplegenomes.RAST.CDS.2395 or Serratia_liquefaciens_S45_bc45__testmultiplegenomes.RAST.CDS.3896

354. isohexadecanoyl phosphatidate cytidylyltransferase, EC 2.7.7.41
   CTP + pai16 => H+ + Diphosphate + cdpdihdecg  (cytosol)
   Genes: Serratia_liquefaciens_S45_bc45__testmultiplegenomes.RAST.CDS.3027

355. palmitoyl lipoteichoic acid synthesis n24 linked glucose substituted, EC 2.4.1.52
   24 UDPglucose + palmtca1 <=> 24 UDP + palmtcaglc  (cytosol)
   Genes: Serratia_liquefaciens_S45_bc45__testmultiplegenomes.RAST.CDS.175

356. myristoyl lipoteichoic acid synthesis n24 linked glucose substituted, EC 2.4.1.52
   24 UDPglucose + myrstca1 <=> 24 UDP + myrstcaglc  (cytosol)
   Genes: Serratia_liquefaciens_S45_bc45__testmultiplegenomes.RAST.CDS.175

357. stearoyl lipoteichoic acid synthesis n24 linked glucose substituted, EC 2.4.1.52
   24 UDPglucose + sttca1 <=> 24 UDP + sttcaglc  (cytosol)
   Genes: Serratia_liquefaciens_S45_bc45__testmultiplegenomes.RAST.CDS.175

358. isotetradecanoyl lipoteichoic acid synthesis n24 linked glucose substituted, EC 2.4.1.52
   24 UDPglucose + i14tca1 <=> 24 UDP + i14tcaglc  (cytosol)
   Genes: Serratia_liquefaciens_S45_bc45__testmultiplegenomes.RAST.CDS.175

359. isohexadecanoyl lipoteichoic acid synthesis n24 linked glucose substituted, EC 2.4.1.52
   24 UDPglucose + i16tca1 <=> 24 UDP + i16tcaglc  (cytosol)
   Genes: Serratia_liquefaciens_S45_bc45__testmultiplegenomes.RAST.CDS.175

360. palmitoyl lipoteichoic acid synthesis n24 linked N acetylglucosamine substituted, EC 2.7.8.-
   24 UDP-N-acetyl-D-glucosamine + palmtca1 <=> 24 UDP + palmtcaacgam  (cytosol)
   Genes: Serratia_liquefaciens_S45_bc45__testmultiplegenomes.RAST.CDS.1760 or Serratia_liquefaciens_S45_bc45__testmultiplegenomes.RAST.CDS.177 or Serratia_liquefaciens_S45_bc45__testmultiplegenomes.RAST.CDS.4104

361. myristoyl lipoteichoic acid synthesis n24 linked N acetylglucosamine substituted, EC 2.7.8.-
   24 UDP-N-acetyl-D-glucosamine + myrstca1 <=> 24 UDP + myrstcaacgam  (cytosol)
   Genes: Serratia_liquefaciens_S45_bc45__testmultiplegenomes.RAST.CDS.4104 or Serratia_liquefaciens_S45_bc45__testmultiplegenomes.RAST.CDS.1760 or Serratia_liquefaciens_S45_bc45__testmultiplegenomes.RAST.CDS.177

362. stearoyl lipoteichoic acid synthesis n24 linked N acetylglucosamine substituted, EC 2.7.8.-
   24 UDP-N-acetyl-D-glucosamine + sttca1 <=> 24 UDP + sttcaacgam  (cytosol)
   Genes: Serratia_liquefaciens_S45_bc45__testmultiplegenomes.RAST.CDS.177 or Serratia_liquefaciens_S45_bc45__testmultiplegenomes.RAST.CDS.1760 or Serratia_liquefaciens_S45_bc45__testmultiplegenomes.RAST.CDS.4104

363. isotetradecanoyl lipoteichoic acid synthesis n24 linked N acetylglucosamine substituted, EC 2.7.8.-
   24 UDP-N-acetyl-D-glucosamine + i14tca1 <=> 24 UDP + i14tcaacgam  (cytosol)
   Genes: Serratia_liquefaciens_S45_bc45__testmultiplegenomes.RAST.CDS.1760 or Serratia_liquefaciens_S45_bc45__testmultiplegenomes.RAST.CDS.177 or Serratia_liquefaciens_S45_bc45__testmultiplegenomes.RAST.CDS.4104

364. isopentadecanoyl lipoteichoic acid synthesis n24 linked N acetylglucosamine substituted, EC 2.7.8.-
   24 UDP-N-acetyl-D-glucosamine + i15tca1 <=> 24 UDP + i15tcaacgam  (cytosol)
   Genes: Serratia_liquefaciens_S45_bc45__testmultiplegenomes.RAST.CDS.4104 or Serratia_liquefaciens_S45_bc45__testmultiplegenomes.RAST.CDS.177 or Serratia_liquefaciens_S45_bc45__testmultiplegenomes.RAST.CDS.1760

365. anteisopentadecanoyl lipoteichoic acid synthesis n24 linked N acetylglucosamine substituted, EC 2.7.8.-
   24 UDP-N-acetyl-D-glucosamine + ai15tca1 <=> 24 UDP + ai15tcaacgam  (cytosol)
   Genes: Serratia_liquefaciens_S45_bc45__testmultiplegenomes.RAST.CDS.4104 or Serratia_liquefaciens_S45_bc45__testmultiplegenomes.RAST.CDS.1760 or Serratia_liquefaciens_S45_bc45__testmultiplegenomes.RAST.CDS.177

366. isohexadecanoyl lipoteichoic acid synthesis n24 linked N acetylglucosamine substituted, EC 2.7.8.-
   24 UDP-N-acetyl-D-glucosamine + i16tca1 <=> 24 UDP + i16tcaacgam  (cytosol)
   Genes: Serratia_liquefaciens_S45_bc45__testmultiplegenomes.RAST.CDS.4104 or Serratia_liquefaciens_S45_bc45__testmultiplegenomes.RAST.CDS.177 or Serratia_liquefaciens_S45_bc45__testmultiplegenomes.RAST.CDS.1760

367. 4 phosphonooxythreonine NAD oxidoreductase, EC 1.1.1.262
   NAD+ + O-Phospho-4-hydroxy-L-threonine => CO2 + NADH + 3a2opp  (cytosol)
   Genes: Serratia_liquefaciens_S45_bc45__testmultiplegenomes.RAST.CDS.1182

368. Methyltransferase, EC 2.1.1.-
   S-Adenosyl-L-methionine + thglu => H+ + S-Adenosyl-L-homocysteine + 5mthglu  (cytosol)
   Genes: Serratia_liquefaciens_S45_bc45__testmultiplegenomes.RAST.CDS.1668 or Serratia_liquefaciens_S45_bc45__testmultiplegenomes.RAST.CDS.3825

369. methionyl aminopeptidase
   H2O + Glycylproline => Glycine + L-Proline  (cytosol)
   Genes: (Serratia_liquefaciens_S45_bc45__testmultiplegenomes.RAST.CDS.3020 or Serratia_liquefaciens_S45_bc45__testmultiplegenomes.RAST.CDS.458) or Serratia_liquefaciens_S45_bc45__testmultiplegenomes.RAST.CDS.239 or Serratia_liquefaciens_S45_bc45__testmultiplegenomes.RAST.CDS.5491 or (Serratia_liquefaciens_S45_bc45__testmultiplegenomes.RAST.CDS.4145 or Serratia_liquefaciens_S45_bc45__testmultiplegenomes.RAST.CDS.1407) or Serratia_liquefaciens_S45_bc45__testmultiplegenomes.RAST.CDS.239 or Serratia_liquefaciens_S45_bc45__testmultiplegenomes.RAST.CDS.3194

370. proline oxidase, EC 1.5.1.2
   L-Proline + Ubiquinone-8 => H+ + 1-Pyrroline-5-carboxylate + Ubiquinol-8  (cytosol)
   Genes: Serratia_liquefaciens_S45_bc45__testmultiplegenomes.RAST.CDS.4064

371. RXN0 6979c, EC 3.4.13.18
   H2O + L alaninylleucine => L-Alanine + L-Leucine  (cytosol)
   Genes: (Serratia_liquefaciens_S45_bc45__testmultiplegenomes.RAST.CDS.3020 or Serratia_liquefaciens_S45_bc45__testmultiplegenomes.RAST.CDS.458) or Serratia_liquefaciens_S45_bc45__testmultiplegenomes.RAST.CDS.239 or Serratia_liquefaciens_S45_bc45__testmultiplegenomes.RAST.CDS.5491 or (Serratia_liquefaciens_S45_bc45__testmultiplegenomes.RAST.CDS.4145 or Serratia_liquefaciens_S45_bc45__testmultiplegenomes.RAST.CDS.1407) or Serratia_liquefaciens_S45_bc45__testmultiplegenomes.RAST.CDS.239 or Serratia_liquefaciens_S45_bc45__testmultiplegenomes.RAST.CDS.3194

372. Protein biosynthesis
   => proteinsynth  (cytosol)
   Genes: (Serratia_liquefaciens_S45_bc45__testmultiplegenomes.RAST.CDS.2311 and Serratia_liquefaciens_S45_bc45__testmultiplegenomes.RAST.CDS.1540 and Serratia_liquefaciens_S45_bc45__testmultiplegenomes.RAST.CDS.1509 and Serratia_liquefaciens_S45_bc45__testmultiplegenomes.RAST.CDS.2309 and Serratia_liquefaciens_S45_bc45__testmultiplegenomes.RAST.CDS.4870 and Serratia_liquefaciens_S45_bc45__testmultiplegenomes.RAST.CDS.4960 and Serratia_liquefaciens_S45_bc45__testmultiplegenomes.RAST.CDS.5494 and (Serratia_liquefaciens_S45_bc45__testmultiplegenomes.RAST.CDS.2256 or Serratia_liquefaciens_S45_bc45__testmultiplegenomes.RAST.CDS.413) and Serratia_liquefaciens_S45_bc45__testmultiplegenomes.RAST.CDS.2310 and Serratia_liquefaciens_S45_bc45__testmultiplegenomes.RAST.CDS.2324 and Serratia_liquefaciens_S45_bc45__testmultiplegenomes.RAST.CDS.1631 and Serratia_liquefaciens_S45_bc45__testmultiplegenomes.RAST.CDS.4214 and Serratia_liquefaciens_S45_bc45__testmultiplegenomes.RAST.CDS.1510 and Serratia_liquefaciens_S45_bc45__testmultiplegenomes.RAST.CDS.2325 and Serratia_liquefaciens_S45_bc45__testmultiplegenomes.RAST.CDS.2623 and Serratia_liquefaciens_S45_bc45__testmultiplegenomes.RAST.CDS.2512 and Serratia_liquefaciens_S45_bc45__testmultiplegenomes.RAST.CDS.728 and Serratia_liquefaciens_S45_bc45__testmultiplegenomes.RAST.CDS.2322 and Serratia_liquefaciens_S45_bc45__testmultiplegenomes.RAST.CDS.2327 and Serratia_liquefaciens_S45_bc45__testmultiplegenomes.RAST.CDS.1632 and Serratia_liquefaciens_S45_bc45__testmultiplegenomes.RAST.CDS.640 and Serratia_liquefaciens_S45_bc45__testmultiplegenomes.RAST.CDS.2316 and Serratia_liquefaciens_S45_bc45__testmultiplegenomes.RAST.CDS.1853 and Serratia_liquefaciens_S45_bc45__testmultiplegenomes.RAST.CDS.1854 and Serratia_liquefaciens_S45_bc45__testmultiplegenomes.RAST.CDS.2330 and Serratia_liquefaciens_S45_bc45__testmultiplegenomes.RAST.CDS.1409 and Serratia_liquefaciens_S45_bc45__testmultiplegenomes.RAST.CDS.2331 and Serratia_liquefaciens_S45_bc45__testmultiplegenomes.RAST.CDS.2301 and Serratia_liquefaciens_S45_bc45__testmultiplegenomes.RAST.CDS.2912 and Serratia_liquefaciens_S45_bc45__testmultiplegenomes.RAST.CDS.1059 and Serratia_liquefaciens_S45_bc45__testmultiplegenomes.RAST.CDS.2319 and Serratia_liquefaciens_S45_bc45__testmultiplegenomes.RAST.CDS.1047 and Serratia_liquefaciens_S45_bc45__testmultiplegenomes.RAST.CDS.3204 and Serratia_liquefaciens_S45_bc45__testmultiplegenomes.RAST.CDS.4964 and Serratia_liquefaciens_S45_bc45__testmultiplegenomes.RAST.CDS.2326 and Serratia_liquefaciens_S45_bc45__testmultiplegenomes.RAST.CDS.2313 and Serratia_liquefaciens_S45_bc45__testmultiplegenomes.RAST.CDS.3021 and Serratia_liquefaciens_S45_bc45__testmultiplegenomes.RAST.CDS.2009 and Serratia_liquefaciens_S45_bc45__testmultiplegenomes.RAST.CDS.2308 and Serratia_liquefaciens_S45_bc45__testmultiplegenomes.RAST.CDS.4961 and Serratia_liquefaciens_S45_bc45__testmultiplegenomes.RAST.CDS.1880 and Serratia_liquefaciens_S45_bc45__testmultiplegenomes.RAST.CDS.4959 and Serratia_liquefaciens_S45_bc45__testmultiplegenomes.RAST.CDS.4962 and Serratia_liquefaciens_S45_bc45__testmultiplegenomes.RAST.CDS.2307 and Serratia_liquefaciens_S45_bc45__testmultiplegenomes.RAST.CDS.2312 and Serratia_liquefaciens_S45_bc45__testmultiplegenomes.RAST.CDS.2320 and Serratia_liquefaciens_S45_bc45__testmultiplegenomes.RAST.CDS.1490 and Serratia_liquefaciens_S45_bc45__testmultiplegenomes.RAST.CDS.2321 and Serratia_liquefaciens_S45_bc45__testmultiplegenomes.RAST.CDS.2315 and Serratia_liquefaciens_S45_bc45__testmultiplegenomes.RAST.CDS.1216 and Serratia_liquefaciens_S45_bc45__testmultiplegenomes.RAST.CDS.2334 and Serratia_liquefaciens_S45_bc45__testmultiplegenomes.RAST.CDS.2511 and Serratia_liquefaciens_S45_bc45__testmultiplegenomes.RAST.CDS.2314 and Serratia_liquefaciens_S45_bc45__testmultiplegenomes.RAST.CDS.1543 and Serratia_liquefaciens_S45_bc45__testmultiplegenomes.RAST.CDS.2332 and Serratia_liquefaciens_S45_bc45__testmultiplegenomes.RAST.CDS.2317 and Serratia_liquefaciens_S45_bc45__testmultiplegenomes.RAST.CDS.2318 and Serratia_liquefaciens_S45_bc45__testmultiplegenomes.RAST.CDS.1541 and Serratia_liquefaciens_S45_bc45__testmultiplegenomes.RAST.CDS.1212 and Serratia_liquefaciens_S45_bc45__testmultiplegenomes.RAST.CDS.2323 and Serratia_liquefaciens_S45_bc45__testmultiplegenomes.RAST.CDS.85 and Serratia_liquefaciens_S45_bc45__testmultiplegenomes.RAST.CDS.5275 and Serratia_liquefaciens_S45_bc45__testmultiplegenomes.RAST.CDS.214 and Serratia_liquefaciens_S45_bc45__testmultiplegenomes.RAST.CDS.2302 and (Serratia_liquefaciens_S45_bc45__testmultiplegenomes.RAST.CDS.2067 or Serratia_liquefaciens_S45_bc45__testmultiplegenomes.RAST.CDS.776) and Serratia_liquefaciens_S45_bc45__testmultiplegenomes.RAST.CDS.1050 and Serratia_liquefaciens_S45_bc45__testmultiplegenomes.RAST.CDS.3437 and (Serratia_liquefaciens_S45_bc45__testmultiplegenomes.RAST.CDS.777 or Serratia_liquefaciens_S45_bc45__testmultiplegenomes.RAST.CDS.2329) and Serratia_liquefaciens_S45_bc45__testmultiplegenomes.RAST.CDS.4226 and Serratia_liquefaciens_S45_bc45__testmultiplegenomes.RAST.CDS.2343 and Serratia_liquefaciens_S45_bc45__testmultiplegenomes.RAST.CDS.2010) or Serratia_liquefaciens_S45_bc45__testmultiplegenomes.RAST.CDS.3047 or Serratia_liquefaciens_S45_bc45__testmultiplegenomes.RAST.CDS.3636 or Serratia_liquefaciens_S45_bc45__testmultiplegenomes.RAST.CDS.1633 or Serratia_liquefaciens_S45_bc45__testmultiplegenomes.RAST.CDS.1630

373. DNA replication
   => dnarep  (cytosol)
   Genes: Serratia_liquefaciens_S45_bc45__testmultiplegenomes.RAST.CDS.1008 or ((Serratia_liquefaciens_S45_bc45__testmultiplegenomes.RAST.CDS.3611 or Serratia_liquefaciens_S45_bc45__testmultiplegenomes.RAST.CDS.3610) and Serratia_liquefaciens_S45_bc45__testmultiplegenomes.RAST.CDS.3037 and Serratia_liquefaciens_S45_bc45__testmultiplegenomes.RAST.CDS.1879 and Serratia_liquefaciens_S45_bc45__testmultiplegenomes.RAST.CDS.2418 and Serratia_liquefaciens_S45_bc45__testmultiplegenomes.RAST.CDS.764 and Serratia_liquefaciens_S45_bc45__testmultiplegenomes.RAST.CDS.1878 and Serratia_liquefaciens_S45_bc45__testmultiplegenomes.RAST.CDS.1876 and Serratia_liquefaciens_S45_bc45__testmultiplegenomes.RAST.CDS.4366 and (Serratia_liquefaciens_S45_bc45__testmultiplegenomes.RAST.CDS.5261 or Serratia_liquefaciens_S45_bc45__testmultiplegenomes.RAST.CDS.5262) and Serratia_liquefaciens_S45_bc45__testmultiplegenomes.RAST.CDS.642 and Serratia_liquefaciens_S45_bc45__testmultiplegenomes.RAST.CDS.2066) or (Serratia_liquefaciens_S45_bc45__testmultiplegenomes.RAST.CDS.3751 or Serratia_liquefaciens_S45_bc45__testmultiplegenomes.RAST.CDS.3715 or Serratia_liquefaciens_S45_bc45__testmultiplegenomes.RAST.CDS.5223) or (Serratia_liquefaciens_S45_bc45__testmultiplegenomes.RAST.CDS.1176 or Serratia_liquefaciens_S45_bc45__testmultiplegenomes.RAST.CDS.1175) or Serratia_liquefaciens_S45_bc45__testmultiplegenomes.RAST.CDS.1279 or Serratia_liquefaciens_S45_bc45__testmultiplegenomes.RAST.CDS.1408 or Serratia_liquefaciens_S45_bc45__testmultiplegenomes.RAST.CDS.2622

374. RNA transcription
   => rnatrans  (cytosol)
   Genes: (Serratia_liquefaciens_S45_bc45__testmultiplegenomes.RAST.CDS.1629 or Serratia_liquefaciens_S45_bc45__testmultiplegenomes.RAST.CDS.1628) and Serratia_liquefaciens_S45_bc45__testmultiplegenomes.RAST.CDS.3145 and Serratia_liquefaciens_S45_bc45__testmultiplegenomes.RAST.CDS.2333 and Serratia_liquefaciens_S45_bc45__testmultiplegenomes.RAST.CDS.3492 and (Serratia_liquefaciens_S45_bc45__testmultiplegenomes.RAST.CDS.2620 or Serratia_liquefaciens_S45_bc45__testmultiplegenomes.RAST.CDS.2619) and Serratia_liquefaciens_S45_bc45__testmultiplegenomes.RAST.CDS.1881 and Serratia_liquefaciens_S45_bc45__testmultiplegenomes.RAST.CDS.1494 and (Serratia_liquefaciens_S45_bc45__testmultiplegenomes.RAST.CDS.1629 or Serratia_liquefaciens_S45_bc45__testmultiplegenomes.RAST.CDS.1628)

375. enterochelin synthase
   3 L-seryl-AMP + 3 (2,3-Dihydroxybenzoyl)adenylate <=> 9 H+ + 6 AMP + Enterochelin  (cytosol)
   Genes: Serratia_liquefaciens_S45_bc45__testmultiplegenomes.RAST.CDS.3796

376. cyclic bis3 5diguanylate 3 guanylylhydrolase, EC 3.1.4.52
   H2O + cdiGMP <=> H+ + 5'-Phosphoguanylyl(3'->5')guanosine  (cytosol)
   Genes: Serratia_liquefaciens_S45_bc45__testmultiplegenomes.RAST.CDS.2110 or Serratia_liquefaciens_S45_bc45__testmultiplegenomes.RAST.CDS.4191 or Serratia_liquefaciens_S45_bc45__testmultiplegenomes.RAST.CDS.1770 or Serratia_liquefaciens_S45_bc45__testmultiplegenomes.RAST.CDS.2116

377. 4 amino 4 deoxy alpha L arabinopyranosyl ditrans octacis undecaprenyl phosphate lipid IVA 4 amino 4 deoxy beta L arabinopyranosyltransferase, EC 2.4.2.43
   2,3,2'3'-Tetrakis(beta-hydroxymyristoyl)-D-glucosaminyl-1,6-beta-D-glucosamine 1,4'-bisphosphate + Undecaprenyl phosphate alpha-L-Ara4N <=> (2Z,6Z,10Z,14Z,18Z,22Z,26Z,30Z,34E,38E)-3,7,11,15,19,23,27,31,35,39,43-undecamethyltetratetraconta-2,6,10,14,18,22,26,30,34,38,42-undecaen-1-yl phosphate + Lipid IIA  (cytosol)
   Genes: Serratia_liquefaciens_S45_bc45__testmultiplegenomes.RAST.CDS.4947

378. reduced riboflavin NADP plus oxidoreductase, EC 1.5.1.30, 1.5.1.41
   NADP+ + Reduced riboflavin <=> 2 H+ + Riboflavin + NADPH  (cytosol)
   Genes: Serratia_liquefaciens_S45_bc45__testmultiplegenomes.RAST.CDS.1649

379. reduced riboflavin NAD plus oxidoreductase, EC 1.5.1.30, 1.5.1.41
   2 H+ + Riboflavin + NADH <=> NAD+ + Reduced riboflavin  (cytosol)
   Genes: Serratia_liquefaciens_S45_bc45__testmultiplegenomes.RAST.CDS.1649

380. hydrogen ferredoxin oxidoreductase, EC 1.12.7.2, 1.12.99.-
   2 H+ + 2 Reduced ferredoxin <=> Hydrogen + 2 Oxidized ferredoxin  (cytosol)
   Genes: Serratia_liquefaciens_S45_bc45__testmultiplegenomes.RAST.CDS.732 or (Serratia_liquefaciens_S45_bc45__testmultiplegenomes.RAST.CDS.981 or Serratia_liquefaciens_S45_bc45__testmultiplegenomes.RAST.CDS.980) or Serratia_liquefaciens_S45_bc45__testmultiplegenomes.RAST.CDS.1421 or Serratia_liquefaciens_S45_bc45__testmultiplegenomes.RAST.CDS.1193 or Serratia_liquefaciens_S45_bc45__testmultiplegenomes.RAST.CDS.1194 or Serratia_liquefaciens_S45_bc45__testmultiplegenomes.RAST.CDS.120 or (Serratia_liquefaciens_S45_bc45__testmultiplegenomes.RAST.CDS.124 or Serratia_liquefaciens_S45_bc45__testmultiplegenomes.RAST.CDS.123)

381. Ferredoxin NADP plus oxidoreductase, EC 1.18.1.2
   NADPH + 2 Oxidized ferredoxin => H+ + NADP+ + 2 Reduced ferredoxin  (cytosol)
   Genes: Serratia_liquefaciens_S45_bc45__testmultiplegenomes.RAST.CDS.2052

382. Ferredoxin NADP plus oxidoreductase, EC 1.18.1.2
   H+ + NADP+ + Reduced ferredoxin => NADPH + Oxidized ferredoxin  (cytosol)
   Genes: Serratia_liquefaciens_S45_bc45__testmultiplegenomes.RAST.CDS.2052

383. pyruvate ferredoxin oxidoreductase, EC 1.2.7.1
   H+ + CO2 + Acetyl-CoA + Reduced ferredoxin => Pyruvate + CoA + Oxidized ferredoxin  (cytosol)
   Genes: Serratia_liquefaciens_S45_bc45__testmultiplegenomes.RAST.CDS.4435 or Serratia_liquefaciens_S45_bc45__testmultiplegenomes.RAST.CDS.4434 or Serratia_liquefaciens_S45_bc45__testmultiplegenomes.RAST.CDS.4436

384. biotin carboxyl carrier protein carbon dioxide ligase ADP forming, EC 6.3.4.14
   ATP + Bicarbonate + Holocarboxylase (biotin covalent bound to Lys residue of apoC) => H+ + ADP + Phosphate + Apocarboxylase (Lys residue)  (cytosol)
   Genes: Serratia_liquefaciens_S45_bc45__testmultiplegenomes.RAST.CDS.2439 and Serratia_liquefaciens_S45_bc45__testmultiplegenomes.RAST.CDS.1639 and Serratia_liquefaciens_S45_bc45__testmultiplegenomes.RAST.CDS.2438

385. Acetyl CoA carbon dioxide ligase ADP forming, EC 6.4.1.2
   Acetyl-CoA + Apocarboxylase (Lys residue) => Malonyl CoA + Holocarboxylase (biotin covalent bound to Lys residue of apoC)  (cytosol)
   Genes: Serratia_liquefaciens_S45_bc45__testmultiplegenomes.RAST.CDS.3038 and Serratia_liquefaciens_S45_bc45__testmultiplegenomes.RAST.CDS.3530